# Biosynthesis of cofactors - Rhizobium rhizogenes K84 (part 2 of 2)
KEGG pathway ara01240
Organism: Rhizobium rhizogenes K84 (Prokaryotes > Bacteria > Alphaproteobacteria > Rhizobium)
The steps and any description are KEGG's general ones. This genome's genes are matched to them by orthology.

Riboflavin biosynthesis, plants and bacteria, GTP => riboflavin/FMN/FAD (module M00125, partly present):
(3) 5-Amino-6-(5'-phosphoribosylamino)uracil => 5-Amino-6-(5'-phospho-D-ribitylamino)uracil. 5-Amino-6-(5'-phospho-D-ribitylamino)uracil + NADP+ <=> 5-Amino-6-(5'-phosphoribosylamino)uracil + NADPH + H+ (R03458, EC 1.1.1.193). Catalysed by diaminohydroxyphosphoribosylaminopyrimidine deaminase / 5-amino-6-(5-phosphoribosylamino)uracil reductase: ribD.
(4) 5-Amino-6-(5'-phospho-D-ribitylamino)uracil => 5-Amino-6-(1-D-ribitylamino)uracil. Reaction R07280. No gene is listed for this step.
(5) New starting compound: D-Ribulose 5-phosphate => L-3,4-Dihydroxybutan-2-one 4-phosphate. D-Ribulose 5-phosphate <=> L-3,4-Dihydroxybutan-2-one 4-phosphate + Formate (R07281, EC 4.1.99.12). Catalysed by 3,4-dihydroxy 2-butanone 4-phosphate synthase / GTP cyclohydrolase II: ribA.
(6) 5-Amino-6-(1-D-ribitylamino)uracil + L-3,4-Dihydroxybutan-2-one 4-phosphate => 6,7-Dimethyl-8-(D-ribityl)lumazine. 5-Amino-6-(1-D-ribitylamino)uracil + L-3,4-Dihydroxybutan-2-one 4-phosphate <=> 6,7-Dimethyl-8-(D-ribityl)lumazine + 2 H2O + Orthophosphate (R04457, EC 2.5.1.78). Catalysed by 6,7-dimethyl-8-ribityllumazine synthase: ribH (Arad_1760), ribH2 (Arad_3053).
(7) 6,7-Dimethyl-8-(D-ribityl)lumazine => Riboflavin. 2 6,7-Dimethyl-8-(D-ribityl)lumazine <=> Riboflavin + 5-Amino-6-(1-D-ribitylamino)uracil (R00066, EC 2.5.1.9). Catalysed by riboflavin synthase: ribE (Arad_1755).
(8) Riboflavin => FMN. ATP + Riboflavin <=> ADP + FMN (R00549, EC 2.7.1.26). Catalysed by riboflavin kinase / FMN adenylyltransferase: ribF (Arad_1072).
(9) FMN => FAD. ATP + FMN <=> Diphosphate + FAD (R00161, EC 2.7.7.2). Catalysed by riboflavin kinase / FMN adenylyltransferase: ribF.

Pimeloyl-ACP biosynthesis, BioC-BioH pathway, malonyl-ACP => pimeloyl-ACP (module M00572, partly present):
(1) Malonyl-[acyl-carrier protein] => Malonyl-[acp] methyl ester. Reaction R09543. No gene is listed for this step.
(2) Malonyl-[acp] methyl ester => 3-Ketoglutaryl-[acp] methyl ester. Malonyl-[acp] methyl ester + Malonyl-[acyl-carrier protein] <=> 3-Ketoglutaryl-[acp] methyl ester + CO2 + Acyl-carrier protein (R10115, EC 2.3.1.179, 2.3.1.41). Catalysed by 3-oxoacyl-[acyl-carrier-protein] synthase I: fabB (Arad_0159); 3-oxoacyl-[acyl-carrier-protein] synthase II: fabF1 (Arad_1671), fabF2 (Arad_2401), Arad_2775, Arad_2776, fabF2 (Arad_8554).
(3) 3-Ketoglutaryl-[acp] methyl ester => 3-Hydroxyglutaryl-[acp] methyl ester. 3-Ketoglutaryl-[acp] methyl ester + NADPH + H+ <=> 3-Hydroxyglutaryl-[acp] methyl ester + NADP+ (R10116, EC 1.1.1.100). Catalysed by 3-oxoacyl-[acyl-carrier protein] reductase: agnD3 (Arad_15036), Arad_1515, fabG (Arad_1668), Arad_1834, Arad_3575, Arad_4291, Arad_4457, Arad_4914, Arad_7507, Arad_7509, Arad_9222, Arad_9489, Arad_9859.
(4) 3-Hydroxyglutaryl-[acp] methyl ester => Enoylglutaryl-[acp] methyl ester. 3-Hydroxyglutaryl-[acp] methyl ester <=> Enoylglutaryl-[acp] methyl ester + H2O (R10117, EC 4.2.1.59). Catalysed by 3-hydroxyacyl-[acyl-carrier-protein] dehydratase: fabZ (Arad_2231), Arad_2778.
(5) Enoylglutaryl-[acp] methyl ester => Glutaryl-[acp] methyl ester. Enoylglutaryl-[acp] methyl ester + NADPH + H+ <=> Glutaryl-[acp] methyl ester + NADP+ (R10118, EC 1.3.1.10). Catalysed by enoyl-[acyl-carrier protein] reductase I: fabI1 (Arad_0161), fabI2 (Arad_1217).
(6) Glutaryl-[acp] methyl ester => 3-Ketopimeloyl-[acp] methyl ester. Glutaryl-[acp] methyl ester + Malonyl-[acyl-carrier protein] <=> 3-Ketopimeloyl-[acp] methyl ester + CO2 + Acyl-carrier protein (R10119, EC 2.3.1.179, 2.3.1.41). Catalysed by 3-oxoacyl-[acyl-carrier-protein] synthase I: fabB; 3-oxoacyl-[acyl-carrier-protein] synthase II: fabF1, fabF2, Arad_2775, Arad_2776.
(7) 3-Ketopimeloyl-[acp] methyl ester => 3-Hydroxypimeloyl-[acp] methyl ester. 3-Ketopimeloyl-[acp] methyl ester + NADPH + H+ <=> 3-Hydroxypimeloyl-[acp] methyl ester + NADP+ (R10120, EC 1.1.1.100). Catalysed by 3-oxoacyl-[acyl-carrier protein] reductase: agnD3, Arad_1515, fabG, Arad_1834, Arad_3575, Arad_4291, Arad_4457, Arad_4914, Arad_7507, Arad_7509, Arad_9222, Arad_9489, Arad_9859.
(8) 3-Hydroxypimeloyl-[acp] methyl ester => Enoylpimeloyl-[acp] methyl ester. 3-Hydroxypimeloyl-[acp] methyl ester <=> Enoylpimeloyl-[acp] methyl ester + H2O (R10121, EC 4.2.1.59). Catalysed by 3-hydroxyacyl-[acyl-carrier-protein] dehydratase: fabZ, Arad_2778.
(9) Enoylpimeloyl-[acp] methyl ester => Pimeloyl-[acyl-carrier protein] methyl ester. Enoylpimeloyl-[acp] methyl ester + NADPH + H+ <=> Pimeloyl-[acyl-carrier protein] methyl ester + NADP+ (R10122, EC 1.3.1.10). Catalysed by enoyl-[acyl-carrier protein] reductase I: fabI1, fabI2.
(10) Pimeloyl-[acyl-carrier protein] methyl ester => Pimeloyl-[acyl-carrier protein]. Reaction R09725. No gene is listed for this step.

De novo pyrimidine biosynthesis, glutamine (+ PRPP) => UMP (module M00051, partly present):
(1) L-Glutamine => Carbamoyl phosphate. 2 ATP + L-Glutamine + HCO3- + H2O <=> 2 ADP + Orthophosphate + L-Glutamate + Carbamoyl phosphate (R00575, EC 6.3.5.5). Catalysed by carbamoyl-phosphate synthase large subunit: carB (Arad_3135); carbamoyl-phosphate synthase small subunit: carA (Arad_3127).
(2) Carbamoyl phosphate => N-Carbamoyl-L-aspartate. Carbamoyl phosphate + L-Aspartate <=> Orthophosphate + N-Carbamoyl-L-aspartate (R01397, EC 2.1.3.2). Catalysed by aspartate carbamoyltransferase catalytic subunit: pyrB (Arad_1897).
(3) N-Carbamoyl-L-aspartate => (S)-Dihydroorotate. (S)-Dihydroorotate + H2O <=> N-Carbamoyl-L-aspartate (R01993, EC 3.5.2.3). Catalysed by dihydroorotase: pyrC (Arad_0740), Arad_1896, Arad_7942.
(4) (S)-Dihydroorotate => Orotate. (S)-Dihydroorotate + Quinone <=> Orotate + Hydroquinone (R01868, EC 1.3.5.2). Catalysed by dihydroorotate dehydrogenase: pyrD (Arad_0791).
(5) Orotate + 5-Phospho-alpha-D-ribose 1-diphosphate => Orotidine 5'-phosphate. Orotidine 5'-phosphate + Diphosphate <=> Orotate + 5-Phospho-alpha-D-ribose 1-diphosphate (R01870, EC 2.4.2.10). Catalysed by orotate phosphoribosyltransferase: pyrE (Arad_0742).
(6) Orotidine 5'-phosphate => UMP. Orotidine 5'-phosphate <=> UMP + CO2 (R00965, EC 4.1.1.23). Catalysed by orotidine-5'-phosphate decarboxylase: pyrF (Arad_0538).

Ubiquinone biosynthesis, prokaryotes, chorismate (+ polyprenyl-PP) => ubiquinol (module M00117, partly present):
(1) Chorismate <=> 4-Hydroxybenzoate. Reaction R01302. No gene is listed for this step.
(2) 4-Hydroxybenzoate + all-trans-Polyprenyl diphosphate => 4-Hydroxy-3-polyprenylbenzoate. all-trans-Polyprenyl diphosphate + 4-Hydroxybenzoate <=> 4-Hydroxy-3-polyprenylbenzoate + Diphosphate (R05000, EC 2.5.1.39). Catalysed by 4-hydroxybenzoate polyprenyltransferase: ubiA (Arad_1166), ubiA (Arad_3059).
(3) 4-Hydroxy-3-polyprenylbenzoate => 2-Polyprenylphenol. Reaction R04985. No gene is listed for this step.
(4) 2-Polyprenylphenol => 2-Polyprenyl-6-hydroxyphenol. Reaction R08768. No gene is listed for this step.
(5) 2-Polyprenyl-6-hydroxyphenol => 2-Polyprenyl-6-methoxyphenol. 2-Polyprenyl-6-hydroxyphenol + S-Adenosyl-L-methionine <=> 2-Polyprenyl-6-methoxyphenol + S-Adenosyl-L-homocysteine (R08769, EC 2.1.1.222). Catalysed by 2-polyprenyl-6-hydroxyphenyl methylase / 3-demethylubiquinone-9 3-methyltransferase: ubiG (Arad_4133).
(6) 2-Polyprenyl-6-methoxyphenol => 2-Methoxy-6-all-trans-polyprenyl-1,4-benzoquinol. 2-Polyprenyl-6-methoxyphenol + Oxygen <=> 2-Methoxy-6-all-trans-polyprenyl-1,4-benzoquinol + H2O (R12658, EC 1.14.13.-). Catalysed by 2-octaprenyl-6-methoxyphenol hydroxylase: Arad_2341, Arad_4454.
(7) 2-Methoxy-6-all-trans-polyprenyl-1,4-benzoquinol => 5-Methoxy-2-methyl-3-(all-trans-polyprenyl)benzene-1,4-diol. S-Adenosyl-L-methionine + 2-Methoxy-6-all-trans-polyprenyl-1,4-benzoquinol <=> S-Adenosyl-L-homocysteine + 5-Methoxy-2-methyl-3-(all-trans-polyprenyl)benzene-1,4-diol (R09737, EC 2.1.1.201). Catalysed by demethylmenaquinone methyltransferase / 2-methoxy-6-polyprenyl-1,4-benzoquinol methylase: ubiE (Arad_0595).
(8) 5-Methoxy-2-methyl-3-(all-trans-polyprenyl)benzene-1,4-diol => 3-Demethylubiquinol. Reaction R12067. No gene is listed for this step.
(9) 3-Demethylubiquinol => Ubiquinol. S-Adenosyl-L-methionine + 3-Demethylubiquinol <=> S-Adenosyl-L-homocysteine + Ubiquinol (R12657, EC 2.1.1.64). Catalysed by 2-polyprenyl-6-hydroxyphenyl methylase / 3-demethylubiquinone-9 3-methyltransferase: ubiG.

Pyridoxal phosphate biosynthesis, erythrose-4P => pyridoxal-P (module M00124, partly present):
(1) D-Erythrose 4-phosphate <=> 4-Phospho-D-erythronate. Reaction R01825. No gene is listed for this step.
(2) 4-Phospho-D-erythronate <=> 2-Oxo-3-hydroxy-4-phosphobutanoate. Reaction R04210. No gene is listed for this step.
(3) 2-Oxo-3-hydroxy-4-phosphobutanoate <=> O-Phospho-4-hydroxy-L-threonine. O-Phospho-4-hydroxy-L-threonine + 2-Oxoglutarate <=> 2-Oxo-3-hydroxy-4-phosphobutanoate + L-Glutamate (R05085, EC 2.6.1.52). Catalysed by phosphoserine aminotransferase: serC (Arad_3666).
(4) O-Phospho-4-hydroxy-L-threonine => 2-Amino-3-oxo-4-phosphonooxybutyrate. O-Phospho-4-hydroxy-L-threonine + NAD+ <=> 2-Amino-3-oxo-4-phosphonooxybutyrate + NADH + H+ (R05681, EC 1.1.1.262). Catalysed by 4-hydroxythreonine-4-phosphate dehydrogenase: pdxA (Arad_1677).
(5) 2-Amino-3-oxo-4-phosphonooxybutyrate => 3-Amino-2-oxopropyl phosphate. 2-Amino-3-oxo-4-phosphonooxybutyrate <=> 3-Amino-2-oxopropyl phosphate + CO2 (R07406, EC 1.1.1.262). Catalysed by 4-hydroxythreonine-4-phosphate dehydrogenase: pdxA.
(6) 3-Amino-2-oxopropyl phosphate => Pyridoxine phosphate. 3-Amino-2-oxopropyl phosphate + 1-Deoxy-D-xylulose 5-phosphate <=> Pyridoxine phosphate + Orthophosphate + 2 H2O (R05838, EC 2.6.99.2). Catalysed by pyridoxine 5-phosphate synthase: pdxJ (Arad_2885).
(7) Pyridoxine phosphate => Pyridoxal phosphate. Pyridoxine phosphate + Oxygen <=> Hydrogen peroxide + Pyridoxal phosphate (R00278, EC 1.4.3.5). Catalysed by pyridoxamine 5'-phosphate oxidase: pdxH (Arad_1220).

Thiamine biosynthesis, prokaryotes, AIR (+ DXP/glycine) => TMP/TPP (module M00895, partly present):
(1) Sulfur-carrier protein => Adenylyl-[sulfur-carrier protein]. Reaction R07459. No gene is listed for this step.
(2) Adenylyl-[sulfur-carrier protein] => Thiocarboxy-[sulfur-carrier protein]. Reaction R07461. No gene is listed for this step.
(3) New starting compound: Glycine => Iminoglycine. Glycine + Oxygen <=> Iminoglycine + Hydrogen peroxide (R07463, EC 1.4.3.19). Catalysed by glycine oxidase: Arad_3332, thiO (Arad_7396).
(4) 1-Deoxy-D-xylulose 5-phosphate + Iminoglycine + Thiocarboxy-[sulfur-carrier protein] => 2-[(2R,5Z)-2-Carboxy-4-methylthiazol-5(2H)-ylidene]ethyl phosphate. 1-Deoxy-D-xylulose 5-phosphate + Iminoglycine + Thiocarboxy-[sulfur-carrier protein] <=> 2-[(2R,5Z)-2-Carboxy-4-methylthiazol-5(2H)-ylidene]ethyl phosphate + Sulfur-carrier protein + 2 H2O (R10247, EC 2.8.1.10). Catalysed by thiazole synthase: thiG (Arad_7393).
(5) 2-[(2R,5Z)-2-Carboxy-4-methylthiazol-5(2H)-ylidene]ethyl phosphate => 2-(2-Carboxy-4-methylthiazol-5-yl)ethyl phosphate. Reaction R09977. No gene is listed for this step.
(6) New starting compound: Aminoimidazole ribotide => 4-Amino-2-methyl-5-(phosphooxymethyl)pyrimidine. Aminoimidazole ribotide + S-Adenosyl-L-methionine <=> 4-Amino-2-methyl-5-(phosphooxymethyl)pyrimidine + 5'-Deoxyadenosine + L-Methionine + Formate + CO (R03472, EC 4.1.99.17). Catalysed by phosphomethylpyrimidine synthase: thiC (Arad_7398).
(7) 4-Amino-2-methyl-5-(phosphooxymethyl)pyrimidine => 4-Amino-5-hydroxymethyl-2-methylpyrimidine diphosphate. ATP + 4-Amino-2-methyl-5-(phosphooxymethyl)pyrimidine <=> ADP + 4-Amino-5-hydroxymethyl-2-methylpyrimidine diphosphate (R04509, EC 2.7.4.7). Catalysed by hydroxymethylpyrimidine/phosphomethylpyrimidine kinase: thiD (Arad_9221).
(8) 4-Amino-5-hydroxymethyl-2-methylpyrimidine diphosphate + 2-(2-Carboxy-4-methylthiazol-5-yl)ethyl phosphate => Thiamin monophosphate. 4-Amino-5-hydroxymethyl-2-methylpyrimidine diphosphate + 2-(2-Carboxy-4-methylthiazol-5-yl)ethyl phosphate <=> Thiamin monophosphate + Diphosphate + CO2 (R10712, EC 2.5.1.3). Catalysed by thiamine-phosphate pyrophosphorylase: thiEch (Arad_3764), thiEb (Arad_7391), thiEe (Arad_9220).
(9) Thiamin monophosphate => Thiamin diphosphate. Reaction R00617. No gene is listed for this step.

Pantothenate biosynthesis, valine/L-aspartate => pantothenate (module M00119, partly present):
(1) L-Valine <=> 3-Methyl-2-oxobutanoic acid. L-Valine + 2-Oxoglutarate <=> 3-Methyl-2-oxobutanoic acid + L-Glutamate (R01214, EC 2.6.1.42). Catalysed by branched-chain amino acid aminotransferase: ilvE1 (Arad_1408), Arad_7347, ilvE (Arad_9740).
(2) 3-Methyl-2-oxobutanoic acid => 2-Dehydropantoate. 5,10-Methylenetetrahydrofolate + 3-Methyl-2-oxobutanoic acid + H2O <=> Tetrahydrofolate + 2-Dehydropantoate (R01226, EC 2.1.2.11). Catalysed by 3-methyl-2-oxobutanoate hydroxymethyltransferase: panB (Arad_2963), panB (Arad_8727).
(3) 2-Dehydropantoate => (R)-Pantoate. (R)-Pantoate + NADP+ <=> 2-Dehydropantoate + NADPH + H+ (R02472, EC 1.1.1.169). Catalysed by 2-dehydropantoate 2-reductase: panE (Arad_2032).
(4) New starting compound: L-Aspartate => beta-Alanine. Reaction R00489. No gene is listed for this step.
(5) (R)-Pantoate + beta-Alanine => Pantothenate. ATP + (R)-Pantoate + beta-Alanine <=> AMP + Diphosphate + Pantothenate (R02473, EC 6.3.2.1). Catalysed by pantoate--beta-alanine ligase: panC (Arad_2962).

Further reactions:
  Demethylmenaquinol => Menaquinol. Demethylmenaquinol + S-Adenosyl-L-methionine <=> Menaquinol + S-Adenosyl-L-homocysteine (R09736, EC 2.1.1.163). Catalysed by demethylmenaquinone methyltransferase / 2-methoxy-6-polyprenyl-1,4-benzoquinol methylase: ubiE.
  Coproporphyrin III => Fe-coproporphyrin III. Fe-coproporphyrin III + 2 H+ <=> Coproporphyrin III + Fe2+ (R11329, EC 4.99.1.9). Catalysed by protoporphyrin/coproporphyrin ferrochelatase: hemH.
  3-Hydroxy-L-kynurenine => 3-Hydroxyanthranilate. 3-Hydroxy-L-kynurenine + H2O <=> 3-Hydroxyanthranilate + L-Alanine (R02668, EC 3.7.1.3). Catalysed by kynureninase: kynU (Arad_8495).
  Glycine => 5-Aminolevulinate. Succinyl-CoA + Glycine <=> 5-Aminolevulinate + CoA + CO2 (R00830, EC 2.3.1.37). Catalysed by 5-aminolevulinate synthase: hemAch (Arad_4265).
  Sirohydrochlorin => Siroheme. Siroheme + 2 H+ <=> Fe2+ + Sirohydrochlorin (R02864, EC 4.99.1.4). Catalysed by uroporphyrin-III C-methyltransferase / precorrin-2 dehydrogenase / sirohydrochlorin ferrochelatase: cysG.
  D-Glucose 1-phosphate => UDP-glucose. UTP + D-Glucose 1-phosphate <=> Diphosphate + UDP-glucose (R00289, EC 2.7.7.9). Catalysed by UTP--glucose-1-phosphate uridylyltransferase: exoN (Arad_3829), exoN (Arad_9577).
  UDP-glucose => UDP-glucuronate. UDP-glucose + H2O + 2 NAD+ <=> UDP-glucuronate + 2 NADH + 2 H+ (R00286, EC 1.1.1.22). Catalysed by UDPglucose 6-dehydrogenase: rkpK (Arad_3519), rkpK (Arad_7616).
  L-Gulonate => L-Gulono-1,4-lactone. L-Gulono-1,4-lactone + H2O <=> L-Gulonate (R02933, EC 3.1.1.17). Catalysed by gluconolactonase: Arad_0839, Arad_12347, Arad_8419, Arad_9676.
  Thiamine => Thiamin diphosphate. ATP + Thiamine <=> AMP + Thiamin diphosphate (R00619, EC 2.7.6.2). Catalysed by thiamine pyrophosphokinase: Arad_4659.
  Dethiobiotin => Biotin. Dethiobiotin + Sulfur donor + 2 S-Adenosyl-L-methionine + 2 e- + 2 H+ <=> Biotin + 2 L-Methionine + 2 5'-Deoxyadenosine (R01078, EC 2.8.1.6). Catalysed by biotin synthase: Arad_3690.
  3-Aminopropanal => beta-Alanine. 3-Aminopropanal + NAD+ + H2O <=> beta-Alanine + NADH + H+ (R00904, EC 1.2.1.3). Catalysed by aldehyde dehydrogenase (NAD+): Arad_12216, Arad_4484, Arad_8238, Arad_9168.
  Chorismate => 4-Amino-4-deoxychorismate. Chorismate + L-Glutamine <=> 4-Amino-4-deoxychorismate + L-Glutamate (R01716, EC 2.6.1.85). Catalysed by para-aminobenzoate synthetase component I: pabB (Arad_3808).
  4-Amino-4-deoxychorismate => 4-Aminobenzoate. 4-Amino-4-deoxychorismate <=> 4-Aminobenzoate + Pyruvate (R05553, EC 4.1.3.38). Catalysed by 4-amino-4-deoxychorismate lyase: Arad_3809.
  Phylloquinone => Phylloquinol. Phylloquinone + NADH + H+ <=> Phylloquinol + NAD+ (R03816, EC 1.6.5.2). Catalysed by NAD(P)H dehydrogenase (quinone): Arad_0487; NAD(P)H dehydrogenase (quinone): wrbA (Arad_2057), Arad_4419; NAD(P)H dehydrogenase (quinone): Arad_2883.
  Heme => Heme O. Heme + H2O + trans,trans-Farnesyl diphosphate <=> Heme O + Diphosphate (R07411, EC 2.5.1.141). Catalysed by heme o synthase: cyoE (Arad_1229).
  Heme O => Heme A. Heme O + H2O + 2 Acceptor <=> Heme A + 2 Reduced acceptor (R07412, EC 1.17.99.9). Catalysed by heme a synthase: Arad_1800.
  GTP => 7,8-Dihydroneopterin 3'-triphosphate. GTP + H2O <=> 7,8-Dihydroneopterin 3'-triphosphate + Formate (R00424, EC 3.5.4.16). Catalysed by GTP cyclohydrolase IA: folE.
  4-Methyl-5-(2-phosphooxyethyl)thiazole + 4-Amino-5-hydroxymethyl-2-methylpyrimidine diphosphate => Thiamin monophosphate. 4-Amino-5-hydroxymethyl-2-methylpyrimidine diphosphate + 4-Methyl-5-(2-phosphooxyethyl)thiazole <=> Diphosphate + Thiamin monophosphate (R03223, EC 2.5.1.3). Catalysed by thiamine-phosphate pyrophosphorylase: thiEch, thiEb, thiEe.
  Menaquinone => Menaquinol. Menaquinone + H+ + NADH <=> Menaquinol + NAD+ (R02964, EC 1.6.5.2). Catalysed by NAD(P)H dehydrogenase (quinone): Arad_0487; NAD(P)H dehydrogenase (quinone): wrbA, Arad_4419; NAD(P)H dehydrogenase (quinone): Arad_2883.
  NAD+ => NADP+. ATP + NAD+ <=> ADP + NADP+ (R00104, EC 2.7.1.23). Catalysed by NAD+ kinase: Arad_1939.
  Dihydrofolate <=> Folate. Dihydrofolate + NAD+ <=> Folate + NADH + H+ (R02235, EC 1.5.1.3). Catalysed by dihydrofolate reductase: folA.
  Folate => Tetrahydrofolate. Tetrahydrofolate + 2 NAD+ <=> Folate + 2 NADH + 2 H+ (R00937, EC 1.5.1.3). Catalysed by dihydrofolate reductase: folA.
  Tetrahydrofolate <=> THF-L-glutamate. ATP + Tetrahydrofolate + L-Glutamate <=> ADP + Orthophosphate + THF-L-glutamate (R00942, EC 6.3.2.17). Catalysed by dihydrofolate synthase / folylpolyglutamate synthase: folC.
  Folate => Tetrahydrofolate. Tetrahydrofolate + 2 NADP+ <=> Folate + 2 NADPH + 2 H+ (R00940, EC 1.5.1.3). Catalysed by dihydrofolate reductase: folA.
  Dihydrofolate <=> Folate. Dihydrofolate + NADP+ <=> Folate + NADPH + H+ (R02236, EC 1.5.1.3). Catalysed by dihydrofolate reductase: folA.
  UDP-glucuronate <=> UDP-D-galacturonate (R01385, EC 5.1.3.6). Catalysed by UDP-glucuronate 4-epimerase: lpsL (Arad_3521).
  4-Amino-5-hydroxymethyl-2-methylpyrimidine => 4-Amino-2-methyl-5-(phosphooxymethyl)pyrimidine. ATP + 4-Amino-5-hydroxymethyl-2-methylpyrimidine <=> ADP + 4-Amino-2-methyl-5-(phosphooxymethyl)pyrimidine (R03471, EC 2.7.1.49). Catalysed by hydroxymethylpyrimidine/phosphomethylpyrimidine kinase: thiD.
  5-(2-Hydroxyethyl)-4-methylthiazole => 4-Methyl-5-(2-phosphooxyethyl)thiazole. ATP + 5-(2-Hydroxyethyl)-4-methylthiazole <=> ADP + 4-Methyl-5-(2-phosphooxyethyl)thiazole (R04448, EC 2.7.1.50). Catalysed by hydroxyethylthiazole kinase: thiM (Arad_9219).
  Enzyme N6-(dihydrolipoyl)lysine <=> Enzyme N6-(lipoyl)lysine. Enzyme N6-(dihydrolipoyl)lysine + NAD+ <=> Enzyme N6-(lipoyl)lysine + NADH + H+ (R07618, EC 1.8.1.4). Catalysed by dihydrolipoyl dehydrogenase: lpdA (Arad_2251), lpdA (Arad_4324).
  Pyridoxal <=> Pyridoxal phosphate. ATP + Pyridoxal <=> ADP + Pyridoxal phosphate (R00174, EC 2.7.1.35). Catalysed by pyridoxine kinase: Arad_4923.
  L-Methionine => S-Adenosyl-L-methionine. Orthophosphate + Diphosphate + S-Adenosyl-L-methionine <=> ATP + L-Methionine + H2O (R00177, EC 2.5.1.6). Catalysed by S-adenosylmethionine synthetase: metK (Arad_0663).
  Nicotinamide => Nicotinate. Nicotinamide + H2O <=> Nicotinate + Ammonia (R01268, EC 3.5.1.19). Catalysed by nicotinamidase/pyrazinamidase: pncA (Arad_2959).
  Nicotinate => Nicotinate D-ribonucleotide. Nicotinate D-ribonucleotide + Diphosphate + ADP + Orthophosphate <=> Nicotinate + 5-Phospho-alpha-D-ribose 1-diphosphate + ATP + H2O + H+ (R01724, EC 6.3.4.21). Catalysed by nicotinate phosphoribosyltransferase: pncB (Arad_0309).
  Cob(I)alamin => Cobamide coenzyme. ATP + Cob(I)alamin <=> Triphosphate + Cobamide coenzyme (R01492, EC 2.5.1.17). Catalysed by cob(I)alamin adenosyltransferase: Arad_4189; cob(I)alamin adenosyltransferase: cobO.
  Pyridoxine <=> Pyridoxine phosphate. ATP + Pyridoxine <=> ADP + Pyridoxine phosphate (R01909, EC 2.7.1.35). Catalysed by pyridoxine kinase: Arad_4923.
  3-(4-Hydroxyphenyl)pyruvate => Homogentisate. 3-(4-Hydroxyphenyl)pyruvate + Oxygen <=> Homogentisate + CO2 (R02521, EC 1.13.11.27). Catalysed by 4-hydroxyphenylpyruvate dioxygenase: hppD (Arad_8211).
  L-Cysteine => [Enzyme]-S-sulfanylcysteine. [Enzyme]-cysteine + L-Cysteine <=> [Enzyme]-S-sulfanylcysteine + L-Alanine (R07460, EC 2.8.1.7). Catalysed by cysteine desulfurase: nifSch (Arad_2541).
  Reduced FMN => Dimethylbenzimidazole. Reduced FMN + Oxygen <=> Dimethylbenzimidazole + D-Erythrose 4-phosphate + H2O (R09083, EC 1.13.11.79). Catalysed by 5,6-dimethylbenzimidazole synthase: Arad_3252.
  7,8-Dihydrobiopterin => Tetrahydrobiopterin. Tetrahydrobiopterin + NADP+ <=> 7,8-Dihydrobiopterin + NADPH + H+ (R11765, EC 1.5.1.3). Catalysed by dihydrofolate reductase: folA.
  THF-polyglutamate <=> THF-polyglutamate. ATP + THF-polyglutamate(n) + L-Glutamate <=> ADP + Orthophosphate + THF-polyglutamate(n+1) (R04241, EC 6.3.2.17). Catalysed by dihydrofolate synthase / folylpolyglutamate synthase: folC.

Modules complete in this genome:
  Tetrahydrofolate biosynthesis, GTP => THF (M00126)
  Adenine ribonucleotide biosynthesis, IMP => ADP,ATP (M00049)
  Pyrimidine ribonucleotide biosynthesis, UMP => UDP/UTP,CDP/CTP (M00052)
  C1-unit interconversion, prokaryotes (M00140)
  NAD biosynthesis, aspartate => quinolinate => NAD (M00115)
  Glutathione biosynthesis, glutamate => glutathione (M00118)
  Coenzyme A biosynthesis, pantothenate => CoA (M00120)
  Lipoic acid biosynthesis, plants and bacteria, octanoyl-ACP => dihydrolipoyl-E2/H (M00881)
  Molybdenum cofactor biosynthesis, GTP => molybdenum cofactor (M00880)
  Cobalamin biosynthesis, aerobic, uroporphyrinogen III => precorrin 2 => cobyrinate a,c-diamide (M00925)
